Pathway: RNA degradation - Chryseobacterium sp. POL2
KEGG pathway chrp03018
Organism: Chryseobacterium sp. POL2 (Prokaryotes > Bacteria > Bacteroidota > Chryseobacterium)
The steps and any description are KEGG's general ones. This genome's genes are matched to them by orthology.
Only part of this genome's gene assignments is listed here.
Class: Genetic Information Processing > Folding, sorting and degradation

[Genes]
* pfkA (G6R40_03815): 6-phosphofructokinase 1 [K00850; EC 2.7.1.11]
* ppk1 (G6R40_12455): polyphosphate kinase [K00937; EC 2.7.4.1]
* eno (G6R40_11235): enolase 1/2/3 [K01689; EC 4.2.1.11]
* recQ (G6R40_00925): DNA helicase RecQ [K03654; EC 5.6.2.4]
* G6R40_06820: RecQ family ATP-dependent DNA helicase [K03654; EC 5.6.2.4]
* dnaK (G6R40_12450): molecular chaperone DnaK [K04043]
* groL (G6R40_06510): chaperonin GroEL [K04077; EC 5.6.1.7]
* rnr (G6R40_10285): ribonuclease R [K12573; EC 3.1.13.1]
* rny (G6R40_14090): ribonucrease Y [K18682; EC 3.1.-.-]
